A KEGG organism pathway
Organism: Gloeothece verrucosa (Prokaryotes > Bacteria > Cyanobacteriota > Gloeothece)
Derived from the reference map by orthology, which does not show that the pathway is active here.

[Reaction sequence 1]
1) Pyruvate => (S)-2-Acetolactate. (S)-2-Acetolactate + CO2 <=> 2 Pyruvate (R00226, EC 2.2.1.6). Catalysed by acetolactate synthase I/II/III large subunit: Cyan7822_0032, Cyan7822_0349, Cyan7822_5298, Cyan7822_6010; acetolactate synthase I/III small subunit: Cyan7822_2835.
2) (S)-2-Acetolactate <=> 3-Hydroxy-3-methyl-2-oxobutanoic acid (R05071, EC 1.1.1.86). Catalysed by ketol-acid reductoisomerase: Cyan7822_0132.
3) 3-Hydroxy-3-methyl-2-oxobutanoic acid => (R)-2,3-Dihydroxy-3-methylbutanoate. (R)-2,3-Dihydroxy-3-methylbutanoate + NADP+ <=> 3-Hydroxy-3-methyl-2-oxobutanoic acid + NADPH + H+ (R04440, EC 1.1.1.86). Catalysed by ketol-acid reductoisomerase: Cyan7822_0132.
  Alternative to steps 2-3: (S)-2-Acetolactate => (R)-2,3-Dihydroxy-3-methylbutanoate. (R)-2,3-Dihydroxy-3-methylbutanoate + NADP+ <=> (S)-2-Acetolactate + NADPH + H+ (R04439, EC 1.1.1.86). Catalysed by ketol-acid reductoisomerase: Cyan7822_0132.
4) (R)-2,3-Dihydroxy-3-methylbutanoate => 3-Methyl-2-oxobutanoic acid. (R)-2,3-Dihydroxy-3-methylbutanoate <=> 3-Methyl-2-oxobutanoic acid + H2O (R04441, EC 4.2.1.9). Catalysed by dihydroxy-acid dehydratase: Cyan7822_2212.
5) 3-Methyl-2-oxobutanoic acid <=> L-Valine. L-Valine + 2-Oxoglutarate <=> 3-Methyl-2-oxobutanoic acid + L-Glutamate (R01214, EC 2.6.1.42). Catalysed by branched-chain amino acid aminotransferase: Cyan7822_1191.
6) New starting compound: 2-Oxobutanoate => (S)-2-Aceto-2-hydroxybutanoate. Pyruvate + 2-Oxobutanoate <=> (S)-2-Aceto-2-hydroxybutanoate + CO2 (R08648, EC 2.2.1.6). Catalysed by acetolactate synthase I/II/III large subunit: Cyan7822_0032, Cyan7822_0349, Cyan7822_5298, Cyan7822_6010; acetolactate synthase I/III small subunit: Cyan7822_2835.
7) (S)-2-Aceto-2-hydroxybutanoate <=> (R)-3-Hydroxy-3-methyl-2-oxopentanoate (R05069, EC 1.1.1.86). Catalysed by ketol-acid reductoisomerase: Cyan7822_0132.
8) (R)-3-Hydroxy-3-methyl-2-oxopentanoate => (R)-2,3-Dihydroxy-3-methylpentanoate. (R)-2,3-Dihydroxy-3-methylpentanoate + NADP+ <=> (R)-3-Hydroxy-3-methyl-2-oxopentanoate + NADPH + H+ (R05068, EC 1.1.1.86). Catalysed by ketol-acid reductoisomerase: Cyan7822_0132.
9) (R)-2,3-Dihydroxy-3-methylpentanoate => (S)-3-Methyl-2-oxopentanoic acid. (R)-2,3-Dihydroxy-3-methylpentanoate <=> (S)-3-Methyl-2-oxopentanoic acid + H2O (R05070, EC 4.2.1.9). Catalysed by dihydroxy-acid dehydratase: Cyan7822_2212.
10) (S)-3-Methyl-2-oxopentanoic acid <=> L-Isoleucine. L-Isoleucine + 2-Oxoglutarate <=> (S)-3-Methyl-2-oxopentanoic acid + L-Glutamate (R02199, EC 2.6.1.42). Catalysed by branched-chain amino acid aminotransferase: Cyan7822_1191.

[Reaction sequence 2]
1) L-Aspartate => 4-Phospho-L-aspartate. ATP + L-Aspartate <=> ADP + 4-Phospho-L-aspartate (R00480, EC 2.7.2.4). Catalysed by aspartate kinase: Cyan7822_2287.
2) 4-Phospho-L-aspartate => L-Aspartate 4-semialdehyde. L-Aspartate 4-semialdehyde + Orthophosphate + NADP+ <=> 4-Phospho-L-aspartate + NADPH + H+ (R02291, EC 1.2.1.11). Catalysed by aspartate-semialdehyde dehydrogenase: Cyan7822_1774.
3) L-Aspartate 4-semialdehyde => (2S,4S)-4-Hydroxy-2,3,4,5-tetrahydrodipicolinate. L-Aspartate 4-semialdehyde + Pyruvate <=> (2S,4S)-4-Hydroxy-2,3,4,5-tetrahydrodipicolinate + H2O (R10147, EC 4.3.3.7). Catalysed by 4-hydroxy-tetrahydrodipicolinate synthase: Cyan7822_1775.
4) (2S,4S)-4-Hydroxy-2,3,4,5-tetrahydrodipicolinate => 2,3,4,5-Tetrahydrodipicolinate. 2,3,4,5-Tetrahydrodipicolinate + NAD+ + H2O <=> (2S,4S)-4-Hydroxy-2,3,4,5-tetrahydrodipicolinate + NADH + H+ (R04198, EC 1.17.1.8). Catalysed by 4-hydroxy-tetrahydrodipicolinate reductase: Cyan7822_3761. Alternatively: 2,3,4,5-Tetrahydrodipicolinate + NADP+ + H2O <=> (2S,4S)-4-Hydroxy-2,3,4,5-tetrahydrodipicolinate + NADPH + H+ (R04199, EC 1.17.1.8). Catalysed by 4-hydroxy-tetrahydrodipicolinate reductase: Cyan7822_3761.
5) 2,3,4,5-Tetrahydrodipicolinate => LL-2,6-Diaminoheptanedioate. LL-2,6-Diaminoheptanedioate + 2-Oxoglutarate <=> 2,3,4,5-Tetrahydrodipicolinate + L-Glutamate + H2O (R07613, EC 2.6.1.83). Catalysed by LL-diaminopimelate aminotransferase: Cyan7822_1631, Cyan7822_1964.
6) LL-2,6-Diaminoheptanedioate <=> meso-2,6-Diaminoheptanedioate (R02735, EC 5.1.1.7). Catalysed by diaminopimelate epimerase: Cyan7822_4186.
7) meso-2,6-Diaminoheptanedioate => L-Lysine. meso-2,6-Diaminoheptanedioate <=> L-Lysine + CO2 (R00451, EC 4.1.1.20). Catalysed by diaminopimelate decarboxylase: Cyan7822_1153, Cyan7822_6492.

[Reaction sequence 3]
1) Glycerone phosphate <=> D-Glyceraldehyde 3-phosphate. D-Glyceraldehyde 3-phosphate <=> Glycerone phosphate (R01015, EC 5.3.1.1). Catalysed by triosephosphate isomerase (TIM): Cyan7822_1688.
2) D-Glyceraldehyde 3-phosphate <=> 3-Phospho-D-glyceroyl phosphate. D-Glyceraldehyde 3-phosphate + Orthophosphate + NAD+ <=> 3-Phospho-D-glyceroyl phosphate + NADH + H+ (R01061, EC 1.2.1.12, 1.2.1.59). Catalysed by glyceraldehyde 3-phosphate dehydrogenase (phosphorylating): Cyan7822_4423; glyceraldehyde-3-phosphate dehydrogenase (NAD(P)+) (phosphorylating): Cyan7822_4638. Alternatively: D-Glyceraldehyde 3-phosphate + Orthophosphate + NADP+ <=> 3-Phospho-D-glyceroyl phosphate + NADPH + H+ (R01063, EC 1.2.1.59). Catalysed by glyceraldehyde-3-phosphate dehydrogenase (NAD(P)+) (phosphorylating): Cyan7822_4638.
3) 3-Phospho-D-glyceroyl phosphate <=> 3-Phospho-D-glycerate. ATP + 3-Phospho-D-glycerate <=> ADP + 3-Phospho-D-glyceroyl phosphate (R01512, EC 2.7.2.3). Catalysed by phosphoglycerate kinase: Cyan7822_1455.
4) 3-Phospho-D-glycerate <=> 2-Phospho-D-glycerate. 2-Phospho-D-glycerate <=> 3-Phospho-D-glycerate (R01518, EC 5.4.2.11, 5.4.2.12). Catalysed by 2,3-bisphosphoglycerate-dependent phosphoglycerate mutase: Cyan7822_5767; 2,3-bisphosphoglycerate-independent phosphoglycerate mutase: Cyan7822_3393.
5) 2-Phospho-D-glycerate <=> Phosphoenolpyruvate. 2-Phospho-D-glycerate <=> Phosphoenolpyruvate + H2O (R00658, EC 4.2.1.11). Catalysed by enolase 1/2/3: Cyan7822_1633.
6) Phosphoenolpyruvate => Pyruvate. ATP + Pyruvate <=> ADP + Phosphoenolpyruvate (R00200, EC 2.7.1.40). Catalysed by pyruvate kinase: Cyan7822_1523, Cyan7822_5122.

[Reaction sequence 4]
1) Chorismate => Anthranilate. Chorismate + Ammonia <=> Anthranilate + Pyruvate + H2O (R00985, EC 4.1.3.27). Catalysed by anthranilate synthase component I: Cyan7822_2987; anthranilate synthase component II: Cyan7822_5560; anthranilate synthase: Cyan7822_2402. Alternatively: Chorismate + L-Glutamine <=> Anthranilate + Pyruvate + L-Glutamate (R00986, EC 4.1.3.27). Catalysed by anthranilate synthase component I: Cyan7822_2987; anthranilate synthase component II: Cyan7822_5560; anthranilate synthase: Cyan7822_2402.
2) Anthranilate => N-(5-Phospho-D-ribosyl)anthranilate. N-(5-Phospho-D-ribosyl)anthranilate + Diphosphate <=> Anthranilate + 5-Phospho-alpha-D-ribose 1-diphosphate (R01073, EC 2.4.2.18). Catalysed by anthranilate phosphoribosyltransferase: Cyan7822_2398, Cyan7822_2513.
3) N-(5-Phospho-D-ribosyl)anthranilate <=> 1-(2-Carboxyphenylamino)-1-deoxy-D-ribulose 5-phosphate (R03509, EC 5.3.1.24). Catalysed by phosphoribosylanthranilate isomerase: Cyan7822_3381.
4) 1-(2-Carboxyphenylamino)-1-deoxy-D-ribulose 5-phosphate => Indoleglycerol phosphate. 1-(2-Carboxyphenylamino)-1-deoxy-D-ribulose 5-phosphate <=> Indoleglycerol phosphate + CO2 + H2O (R03508, EC 4.1.1.48). Catalysed by indole-3-glycerol phosphate synthase: Cyan7822_1287, Cyan7822_2401.
5) Indoleglycerol phosphate => L-Tryptophan. L-Serine + Indoleglycerol phosphate <=> L-Tryptophan + D-Glyceraldehyde 3-phosphate + H2O (R02722, EC 4.2.1.20). Catalysed by tryptophan synthase alpha chain: Cyan7822_2350, Cyan7822_2400; tryptophan synthase beta chain: Cyan7822_1283, Cyan7822_2399; tryptophan synthase beta chain: Cyan7822_2052.

[Reaction sequence 5]
1) L-Aspartate => 4-Phospho-L-aspartate. Reaction R00480 (Cyan7822_2287), as in step 1 of reaction sequence 2.
2) 4-Phospho-L-aspartate => L-Aspartate 4-semialdehyde. Reaction R02291 (Cyan7822_1774), as in step 2 of reaction sequence 2.
3) L-Aspartate 4-semialdehyde => L-Homoserine. L-Homoserine + NAD+ <=> L-Aspartate 4-semialdehyde + NADH + H+ (R01773, EC 1.1.1.3). Catalysed by homoserine dehydrogenase: Cyan7822_1985. Alternatively: L-Homoserine + NADP+ <=> L-Aspartate 4-semialdehyde + NADPH + H+ (R01775, EC 1.1.1.3). Catalysed by homoserine dehydrogenase: Cyan7822_1985.
4) L-Homoserine => O-Phospho-L-homoserine. ATP + L-Homoserine <=> ADP + O-Phospho-L-homoserine (R01771, EC 2.7.1.39). Catalysed by homoserine kinase: Cyan7822_1371.
5) O-Phospho-L-homoserine => L-Threonine. O-Phospho-L-homoserine + H2O <=> L-Threonine + Orthophosphate (R01466, EC 4.2.3.1). Catalysed by threonine synthase: Cyan7822_1715, Cyan7822_3332.

[Reaction sequence 6]
1) L-Glutamate => N-Acetyl-L-glutamate. Acetyl-CoA + L-Glutamate <=> CoA + N-Acetyl-L-glutamate (R00259, EC 2.3.1.1). Catalysed by glutamate N-acetyltransferase / amino-acid N-acetyltransferase: Cyan7822_4461.
2) N-Acetyl-L-glutamate => N-Acetyl-L-glutamate 5-phosphate. ATP + N-Acetyl-L-glutamate <=> ADP + N-Acetyl-L-glutamate 5-phosphate (R02649, EC 2.7.2.8). Catalysed by acetylglutamate kinase: Cyan7822_2157.
3) N-Acetyl-L-glutamate 5-phosphate => N-Acetyl-L-glutamate 5-semialdehyde. N-Acetyl-L-glutamate 5-semialdehyde + Orthophosphate + NADP+ <=> N-Acetyl-L-glutamate 5-phosphate + NADPH + H+ (R03443, EC 1.2.1.38). Catalysed by N-acetyl-gamma-glutamyl-phosphate reductase: Cyan7822_5569.
4) N-Acetyl-L-glutamate 5-semialdehyde => N-Acetylornithine. N-Acetylornithine + 2-Oxoglutarate <=> N-Acetyl-L-glutamate 5-semialdehyde + L-Glutamate (R02283, EC 2.6.1.11). Catalysed by acetylornithine/N-succinyldiaminopimelate aminotransferase: Cyan7822_1302.
5) N-Acetylornithine => L-Ornithine. N-Acetylornithine + L-Glutamate <=> L-Ornithine + N-Acetyl-L-glutamate (R02282, EC 2.3.1.35). Catalysed by glutamate N-acetyltransferase / amino-acid N-acetyltransferase: Cyan7822_4461.

[Reaction sequence 7]
1) D-Fructose 6-phosphate + D-Glyceraldehyde 3-phosphate <=> D-Erythrose 4-phosphate + D-Xylulose 5-phosphate (R01067, EC 2.2.1.1). Catalysed by transketolase: Cyan7822_1076.
2) D-Erythrose 4-phosphate + D-Fructose 6-phosphate <=> Sedoheptulose 7-phosphate + D-Glyceraldehyde 3-phosphate. Sedoheptulose 7-phosphate + D-Glyceraldehyde 3-phosphate <=> D-Erythrose 4-phosphate + D-Fructose 6-phosphate (R08575, EC 2.2.1.2). Catalysed by transaldolase: Cyan7822_4172, Cyan7822_5424.
3) Sedoheptulose 7-phosphate + D-Glyceraldehyde 3-phosphate <=> D-Ribose 5-phosphate + D-Xylulose 5-phosphate (R01641, EC 2.2.1.1). Catalysed by transketolase: Cyan7822_1076.
4) D-Xylulose 5-phosphate <=> D-Ribulose 5-phosphate. D-Ribulose 5-phosphate <=> D-Xylulose 5-phosphate (R01529, EC 5.1.3.1). Catalysed by ribulose-phosphate 3-epimerase: Cyan7822_0124.
5) D-Ribulose 5-phosphate <=> D-Ribose 5-phosphate. D-Ribose 5-phosphate <=> D-Ribulose 5-phosphate (R01056, EC 5.3.1.6). Catalysed by ribose 5-phosphate isomerase A: Cyan7822_0018.

[Reaction sequence 8]
1) Oxaloacetate + Acetyl-CoA => Citrate. Citrate + CoA <=> Acetyl-CoA + H2O + Oxaloacetate (R00351, EC 2.3.3.1). Catalysed by citrate synthase: Cyan7822_2117.
2) Citrate => Isocitrate. Citrate <=> cis-Aconitate + H2O (R01325, EC 4.2.1.3). Catalysed by aconitate hydratase 2 / 2-methylisocitrate dehydratase: Cyan7822_0752. Then: Isocitrate <=> cis-Aconitate + H2O (R01900, EC 4.2.1.3). Catalysed by aconitate hydratase 2 / 2-methylisocitrate dehydratase: Cyan7822_0752. Alternatively: Citrate <=> Isocitrate (R01324, EC 4.2.1.3). Catalysed by aconitate hydratase 2 / 2-methylisocitrate dehydratase: Cyan7822_0752.
3) Isocitrate => 2-Oxoglutarate. Isocitrate + NADP+ <=> Oxalosuccinate + NADPH + H+ (R01899, EC 1.1.1.42). Catalysed by isocitrate dehydrogenase: Cyan7822_1400. Then: Oxalosuccinate <=> 2-Oxoglutarate + CO2 (R00268, EC 1.1.1.42). Catalysed by isocitrate dehydrogenase: Cyan7822_1400. Alternatively: Isocitrate + NADP+ <=> 2-Oxoglutarate + CO2 + NADPH + H+ (R00267, EC 1.1.1.42). Catalysed by isocitrate dehydrogenase: Cyan7822_1400. Alternatively: Isocitrate + NAD+ <=> 2-Oxoglutarate + CO2 + NADH + H+ (R00709, EC 1.1.1.41). Catalysed by isocitrate dehydrogenase (NAD+): Cyan7822_1605.

[Reaction sequence 9]
1) L-Glutamate => L-Glutamyl 5-phosphate. ATP + L-Glutamate <=> ADP + L-Glutamyl 5-phosphate (R00239, EC 2.7.2.11). Catalysed by glutamate 5-kinase: Cyan7822_3648.
2) L-Glutamyl 5-phosphate => L-Glutamate 5-semialdehyde. L-Glutamate 5-semialdehyde + Orthophosphate + NADP+ <=> L-Glutamyl 5-phosphate + NADPH + H+ (R03313, EC 1.2.1.41). Catalysed by glutamate-5-semialdehyde dehydrogenase: Cyan7822_5466, Cyan7822_5491.
3) L-Glutamate 5-semialdehyde => (S)-1-Pyrroline-5-carboxylate. L-Glutamate 5-semialdehyde <=> (S)-1-Pyrroline-5-carboxylate + H2O (R03314). Non-enzymatic.
4) (S)-1-Pyrroline-5-carboxylate => L-Proline. L-Proline + NADP+ <=> (S)-1-Pyrroline-5-carboxylate + NADPH + H+ (R01251, EC 1.5.1.2). Catalysed by pyrroline-5-carboxylate reductase: Cyan7822_2327.

[Reaction sequence 10]
1) Carbamoyl phosphate + L-Ornithine => L-Citrulline. Carbamoyl phosphate + L-Ornithine <=> Orthophosphate + L-Citrulline (R01398, EC 2.1.3.3). Catalysed by ornithine carbamoyltransferase: Cyan7822_2782.
2) L-Citrulline + L-Aspartate => N-(L-Arginino)succinate. ATP + L-Citrulline + L-Aspartate <=> AMP + Diphosphate + N-(L-Arginino)succinate (R01954, EC 6.3.4.5). Catalysed by argininosuccinate synthase: Cyan7822_0392.
3) N-(L-Arginino)succinate => L-Arginine + Fumarate. N-(L-Arginino)succinate <=> Fumarate + L-Arginine (R01086, EC 4.3.2.1). Catalysed by argininosuccinate lyase: Cyan7822_3113.

[Reaction sequence 11]
1) L-Serine => O-Acetyl-L-serine. L-Serine + Acetyl-CoA <=> O-Acetyl-L-serine + CoA (R00586, EC 2.3.1.30). Catalysed by serine O-acetyltransferase: Cyan7822_1585, Cyan7822_1693, Cyan7822_3670, Cyan7822_3995, Cyan7822_5066, Cyan7822_5211.
2) O-Acetyl-L-serine + Hydrogen sulfide => L-Cysteine. O-Acetyl-L-serine + Hydrogen sulfide <=> L-Cysteine + Acetate (R00897, EC 2.5.1.47). Catalysed by cysteine synthase: Cyan7822_4177, Cyan7822_5337.

[Reaction sequence 12 (genes listed for only part of it)]
1) 5-Phospho-alpha-D-ribose 1-diphosphate => 1-(5-Phospho-D-ribosyl)-ATP. 1-(5-Phospho-D-ribosyl)-ATP + Diphosphate <=> ATP + 5-Phospho-alpha-D-ribose 1-diphosphate (R01071, EC 2.4.2.17). Catalysed by ATP phosphoribosyltransferase: Cyan7822_1885; ATP phosphoribosyltransferase regulatory subunit: Cyan7822_1060.
2) 1-(5-Phospho-D-ribosyl)-ATP => Phosphoribosyl-AMP. 1-(5-Phospho-D-ribosyl)-ATP + H2O <=> Phosphoribosyl-AMP + Diphosphate (R04035, EC 3.6.1.31). Catalysed by phosphoribosyl-AMP cyclohydrolase / phosphoribosyl-ATP pyrophosphohydrolase: Cyan7822_2827.
3) Phosphoribosyl-AMP => 5-(5-Phospho-D-ribosylaminoformimino)-1-(5-phosphoribosyl)-imidazole-4-carboxamide. Phosphoribosyl-AMP + H2O <=> 5-(5-Phospho-D-ribosylaminoformimino)-1-(5-phosphoribosyl)-imidazole-4-carboxamide (R04037, EC 3.5.4.19). Catalysed by phosphoribosyl-AMP cyclohydrolase / phosphoribosyl-ATP pyrophosphohydrolase: Cyan7822_2827.
4) 5-(5-Phospho-D-ribosylaminoformimino)-1-(5-phosphoribosyl)-imidazole-4-carboxamide <=> N-(5'-Phospho-D-1'-ribulosylformimino)-5-amino-1-(5''-phospho-D-ribosyl)-4-imidazolecarboxamide (R04640, EC 5.3.1.16). Catalysed by phosphoribosylformimino-5-aminoimidazole carboxamide ribotide isomerase: Cyan7822_1507.
5) N-(5'-Phospho-D-1'-ribulosylformimino)-5-amino-1-(5''-phospho-D-ribosyl)-4-imidazolecarboxamide => D-erythro-1-(Imidazol-4-yl)glycerol 3-phosphate. N-(5'-Phospho-D-1'-ribulosylformimino)-5-amino-1-(5''-phospho-D-ribosyl)-4-imidazolecarboxamide + L-Glutamine <=> D-erythro-1-(Imidazol-4-yl)glycerol 3-phosphate + 1-(5'-Phosphoribosyl)-5-amino-4-imidazolecarboxamide + L-Glutamate (R04558, EC 4.3.2.10). Catalysed by imidazole glycerol-phosphate synthase subunit HisF: Cyan7822_5409; imidazole glycerol-phosphate synthase subunit HisH: Cyan7822_0076.
6) D-erythro-1-(Imidazol-4-yl)glycerol 3-phosphate => 3-(Imidazol-4-yl)-2-oxopropyl phosphate. D-erythro-1-(Imidazol-4-yl)glycerol 3-phosphate <=> 3-(Imidazol-4-yl)-2-oxopropyl phosphate + H2O (R03457, EC 4.2.1.19). Catalysed by imidazoleglycerol-phosphate dehydratase: Cyan7822_5576.
7) 3-(Imidazol-4-yl)-2-oxopropyl phosphate => L-Histidinol phosphate. L-Histidinol phosphate + 2-Oxoglutarate <=> 3-(Imidazol-4-yl)-2-oxopropyl phosphate + L-Glutamate (R03243, EC 2.6.1.9). Catalysed by histidinol-phosphate aminotransferase: Cyan7822_5578.
8) L-Histidinol phosphate => L-Histidinol. Reaction R03013. No gene is listed for this step.
9) L-Histidinol => L-Histidinal. L-Histidinol + NAD+ <=> L-Histidinal + NADH + H+ (R03012, EC 1.1.1.23). Catalysed by histidinol dehydrogenase: Cyan7822_2269, Cyan7822_5327.
10) L-Histidinal => L-Histidine. L-Histidinal + H2O + NAD+ <=> L-Histidine + NADH + H+ (R01163, EC 1.1.1.23). Catalysed by histidinol dehydrogenase: Cyan7822_2269, Cyan7822_5327.

[Reaction sequence 13 (genes listed for only part of it)]
1) Phosphoenolpyruvate + D-Erythrose 4-phosphate => 2-Dehydro-3-deoxy-D-arabino-heptonate 7-phosphate. Phosphoenolpyruvate + D-Erythrose 4-phosphate + H2O <=> 2-Dehydro-3-deoxy-D-arabino-heptonate 7-phosphate + Orthophosphate (R01826, EC 2.5.1.54). Catalysed by 3-deoxy-7-phosphoheptulonate synthase: Cyan7822_0698; 3-deoxy-7-phosphoheptulonate synthase: Cyan7822_2397, Cyan7822_2876.
2) 2-Dehydro-3-deoxy-D-arabino-heptonate 7-phosphate => 3-Dehydroquinate. 2-Dehydro-3-deoxy-D-arabino-heptonate 7-phosphate <=> 3-Dehydroquinate + Orthophosphate (R03083, EC 4.2.3.4). Catalysed by 3-dehydroquinate synthase: Cyan7822_1617, Cyan7822_2414, Cyan7822_6052.
3) 3-Dehydroquinate => 3-Dehydroshikimate. 3-Dehydroquinate <=> 3-Dehydroshikimate + H2O (R03084, EC 4.2.1.10). Catalysed by 3-dehydroquinate dehydratase II: Cyan7822_1461.
4) 3-Dehydroshikimate => Shikimate. Reaction R02413. No gene is listed for this step.
5) Shikimate => Shikimate 3-phosphate. ATP + Shikimate <=> ADP + Shikimate 3-phosphate (R02412, EC 2.7.1.71). Catalysed by shikimate kinase: Cyan7822_5441.
6) Shikimate 3-phosphate => 5-O-(1-Carboxyvinyl)-3-phosphoshikimate. Phosphoenolpyruvate + Shikimate 3-phosphate <=> Orthophosphate + 5-O-(1-Carboxyvinyl)-3-phosphoshikimate (R03460, EC 2.5.1.19). Catalysed by 3-phosphoshikimate 1-carboxyvinyltransferase: Cyan7822_1588.
7) 5-O-(1-Carboxyvinyl)-3-phosphoshikimate => Chorismate. 5-O-(1-Carboxyvinyl)-3-phosphoshikimate <=> Chorismate + Orthophosphate (R01714, EC 4.2.3.5). Catalysed by chorismate synthase: Cyan7822_5111.

[Reaction sequence 14]
1) Chorismate <=> Prephenate (R01715, EC 5.4.99.5). Catalysed by chorismate mutase: Cyan7822_5596.
2) Prephenate => Phenylpyruvate. Prephenate <=> Phenylpyruvate + H2O + CO2 (R01373, EC 4.2.1.51). Catalysed by prephenate dehydratase: Cyan7822_2141.
3) Phenylpyruvate => L-Phenylalanine. L-Phenylalanine + 2-Oxoglutarate <=> Phenylpyruvate + L-Glutamate (R00694, EC 2.6.1.1, 2.6.1.9). Catalysed by aspartate aminotransferase: Cyan7822_0269; histidinol-phosphate aminotransferase: Cyan7822_5578.

[Reaction sequence 15]
1) Chorismate => Prephenate. Reaction R01715 (Cyan7822_5596), as in step 1 of reaction sequence 14.
2) Prephenate => 3-(4-Hydroxyphenyl)pyruvate. Prephenate + NAD+ <=> 3-(4-Hydroxyphenyl)pyruvate + CO2 + NADH + H+ (R01728, EC 1.3.1.12). Catalysed by prephenate dehydrogenase: Cyan7822_2396.
3) 3-(4-Hydroxyphenyl)pyruvate => L-Tyrosine. L-Tyrosine + 2-Oxoglutarate <=> 3-(4-Hydroxyphenyl)pyruvate + L-Glutamate (R00734, EC 2.6.1.1, 2.6.1.9). Catalysed by aspartate aminotransferase: Cyan7822_0269; histidinol-phosphate aminotransferase: Cyan7822_5578.

[Reaction sequence 16 (genes listed for only part of it)]
1) Pyruvate => (R)-2-Methylmalate. Reaction R07399. No gene is listed for this step.
2) (R)-2-Methylmalate => 2-Methylmaleate. (R)-2-Methylmalate <=> 2-Methylmaleate + H2O (R03896, EC 4.2.1.35). Catalysed by 3-isopropylmalate/(R)-2-methylmalate dehydratase large subunit: Cyan7822_1145; 3-isopropylmalate/(R)-2-methylmalate dehydratase small subunit: Cyan7822_4259.
3) 2-Methylmaleate => D-erythro-3-Methylmalate. 2-Methylmaleate + H2O <=> D-erythro-3-Methylmalate (R03898, EC 4.2.1.35). Catalysed by 3-isopropylmalate/(R)-2-methylmalate dehydratase large subunit: Cyan7822_1145; 3-isopropylmalate/(R)-2-methylmalate dehydratase small subunit: Cyan7822_4259.
4) D-erythro-3-Methylmalate => 2-Oxobutanoate. 2-Oxobutanoate + CO2 + NADH + H+ <=> D-erythro-3-Methylmalate + NAD+ (R00994, EC 1.1.1.85). Catalysed by 3-isopropylmalate dehydrogenase: Cyan7822_3255.

[Reaction sequence 17 (genes listed for only part of it)]
1) D-Ribulose 5-phosphate + Formaldehyde <=> D-arabino-Hex-3-ulose 6-phosphate. Reaction R05338. No gene is listed for this step.
2) D-arabino-Hex-3-ulose 6-phosphate <=> D-Fructose 6-phosphate. Reaction R05339. No gene is listed for this step.
3) D-Fructose 6-phosphate <=> D-Fructose 1,6-bisphosphate. ATP + D-Fructose 6-phosphate <=> ADP + D-Fructose 1,6-bisphosphate (R00756, EC 2.7.1.11). Catalysed by ATP-dependent phosphofructokinase / diphosphate-dependent phosphofructokinase: Cyan7822_0159, Cyan7822_3033.
4) D-Fructose 1,6-bisphosphate <=> D-Glyceraldehyde 3-phosphate. D-Fructose 1,6-bisphosphate <=> Glycerone phosphate + D-Glyceraldehyde 3-phosphate (R01068, EC 4.1.2.13). Catalysed by fructose-bisphosphate aldolase, class II: Cyan7822_1659; fructose-bisphosphate aldolase, class I: Cyan7822_1612.

[Further reactions]
  N-Succinyl-2-L-amino-6-oxoheptanedioate => N-Succinyl-LL-2,6-diaminoheptanedioate. N-Succinyl-LL-2,6-diaminoheptanedioate + 2-Oxoglutarate <=> N-Succinyl-2-L-amino-6-oxoheptanedioate + L-Glutamate (R04475, EC 2.6.1.17). Catalysed by acetylornithine/N-succinyldiaminopimelate aminotransferase: Cyan7822_1302.
  L-Homocysteine => L-Methionine. 5-Methyltetrahydrofolate + L-Homocysteine <=> Tetrahydrofolate + L-Methionine (R00946, EC 2.1.1.13). Catalysed by 5-methyltetrahydrofolate--homocysteine methyltransferase: Cyan7822_0786.
  L-Methionine => S-Adenosyl-L-methionine. Orthophosphate + Diphosphate + S-Adenosyl-L-methionine <=> ATP + L-Methionine + H2O (R00177, EC 2.5.1.6). Catalysed by S-adenosylmethionine synthetase: Cyan7822_1269.
  2-Oxoglutarate + Acetyl-CoA => (R)-2-Hydroxybutane-1,2,4-tricarboxylate. Acetyl-CoA + H2O + 2-Oxoglutarate <=> (R)-2-Hydroxybutane-1,2,4-tricarboxylate + CoA (R00271, EC 2.3.3.14). Catalysed by homocitrate synthase: Cyan7822_1791.
  3-Phospho-D-glycerate <=> 3-Phosphonooxypyruvate. 3-Phospho-D-glycerate + NAD+ <=> 3-Phosphonooxypyruvate + NADH + H+ (R01513, EC 1.1.1.95). Catalysed by D-3-phosphoglycerate dehydrogenase / 2-oxoglutarate reductase: Cyan7822_2869.
  L-Arogenate => L-Phenylalanine. L-Arogenate <=> L-Phenylalanine + H2O + CO2 (R00691, EC 4.2.1.51). Catalysed by prephenate dehydratase: Cyan7822_2141.
  D-Ribose 5-phosphate => 5-Phospho-alpha-D-ribose 1-diphosphate. ATP + D-Ribose 5-phosphate <=> AMP + 5-Phospho-alpha-D-ribose 1-diphosphate (R01049, EC 2.7.6.1). Catalysed by ribose-phosphate pyrophosphokinase: Cyan7822_4139.
  3-Methyl-2-oxobutanoic acid => alpha-Isopropylmalate. alpha-Isopropylmalate + CoA <=> Acetyl-CoA + 3-Methyl-2-oxobutanoic acid + H2O (R01213, EC 2.3.3.13). Catalysed by 2-isopropylmalate synthase: Cyan7822_3888, Cyan7822_4356, Cyan7822_4956.
  alpha-Isopropylmalate => (2R,3S)-3-Isopropylmalate. (2R,3S)-3-Isopropylmalate <=> alpha-Isopropylmalate (R10170, EC 4.2.1.33). Catalysed by 3-isopropylmalate/(R)-2-methylmalate dehydratase large subunit: Cyan7822_1145; 3-isopropylmalate/(R)-2-methylmalate dehydratase small subunit: Cyan7822_4259.
  (2R,3S)-3-Isopropylmalate => 4-Methyl-2-oxopentanoate. (2R,3S)-3-Isopropylmalate + NAD+ <=> 4-Methyl-2-oxopentanoate + CO2 + NADH + H+ (R10052, EC 1.1.1.85). Catalysed by 3-isopropylmalate dehydrogenase: Cyan7822_3255.
  L-Aspartate <=> Oxaloacetate. L-Aspartate + 2-Oxoglutarate <=> Oxaloacetate + L-Glutamate (R00355, EC 2.6.1.1). Catalysed by aspartate aminotransferase: Cyan7822_0269.
  L-Aspartate => L-Asparagine. ATP + L-Aspartate + L-Glutamine + H2O <=> AMP + Diphosphate + L-Asparagine + L-Glutamate (R00578, EC 6.3.5.4). Catalysed by asparagine synthase (glutamine-hydrolysing): Cyan7822_6490, Cyan7822_6493.
  L-Glutamate => L-Glutamine. ATP + L-Glutamate + Ammonia <=> ADP + Orthophosphate + L-Glutamine (R00253, EC 6.3.1.2). Catalysed by glutamine synthetase: Cyan7822_0613, Cyan7822_3398.
  L-Glutamine => L-Glutamate. 2 L-Glutamate + NADP+ <=> L-Glutamine + 2-Oxoglutarate + NADPH + H+ (R00114, EC 1.4.1.13). Catalysed by glutamate synthase (NADPH) small chain: Cyan7822_2990.
  Glycine <=> L-Serine. 5,10-Methylenetetrahydrofolate + Glycine + H2O <=> Tetrahydrofolate + L-Serine (R00945, EC 2.1.2.1). Catalysed by glycine hydroxymethyltransferase: Cyan7822_1465.
  (S)-1-Pyrroline-5-carboxylate => L-Proline. L-Proline + NAD+ <=> (S)-1-Pyrroline-5-carboxylate + NADH + H+ (R01248, EC 1.5.1.2). Catalysed by pyrroline-5-carboxylate reductase: Cyan7822_2327.
  O-Phospho-L-serine => L-Cysteine. O-Phospho-L-serine + Hydrogen sulfide <=> L-Cysteine + Orthophosphate (R07274, EC 2.5.1.47). Catalysed by cysteine synthase: Cyan7822_4177, Cyan7822_5337.
  L-Histidinol => L-Histidine. L-Histidinol + 2 NAD+ + H2O <=> L-Histidine + 2 NADH + 2 H+ (R01158, EC 1.1.1.23). Catalysed by histidinol dehydrogenase: Cyan7822_2269, Cyan7822_5327.
  L-Leucine <=> 4-Methyl-2-oxopentanoate. L-Leucine + 2-Oxoglutarate <=> 4-Methyl-2-oxopentanoate + L-Glutamate (R01090, EC 2.6.1.42). Catalysed by branched-chain amino acid aminotransferase: Cyan7822_1191.

This pathway is Biosynthesis of amino acids - Gloeothece verrucosa.
KEGG pathway cyj01230
Class: Pathway map

[Modules complete in this genome]
  Lysine biosynthesis, DAP aminotransferase pathway, aspartate => lysine (M00527)
  Valine/isoleucine biosynthesis, pyruvate => valine / 2-oxobutanoate => isoleucine (M00019)
  Cysteine biosynthesis, serine => cysteine (M00021)
  Tryptophan biosynthesis, chorismate => tryptophan (M00023)
  Ornithine biosynthesis, glutamate => ornithine (M00028)
  Citrate cycle, first carbon oxidation, oxaloacetate => 2-oxoglutarate (M00010)
  Glycolysis, core module involving three-carbon compounds (M00002)
  PRPP biosynthesis, ribose-5P => PRPP (M00005)
  Pentose phosphate pathway, non-oxidative phase, fructose-6P => ribose-5P (M00007)
  Proline biosynthesis, glutamate => proline (M00015)
  Threonine biosynthesis, aspartate => homoserine => threonine (M00018)
  Leucine biosynthesis, 2-oxoisovalerate => 2-oxoisocaproate (M00432)
  Arginine biosynthesis, ornithine => arginine (M00844)
